Transport, Inner Membrane in Pseudomonas putida KT2440
Subsystem of m9-EX_cit_e:7.44Context_Model (extrevaro/e-merlin), a genome-scale metabolic model of Pseudomonas putida KT2440. It holds 112 reactions and 156 genes.
The model file names no subsystems; reactions are grouped by the subsystem or pathway that their identifiers have in BiGG, VMH, KEGG or MetaCyc, so a group may be only a fragment of its pathway.

1. 2-Acyl-sn-glycero-3-phosphoethanolamine (n-C16:0) transporter via facilitated diffusion (periplasm) (2AGPE160tipp)
   2-Acyl-sn-glycero-3-phosphoethanolamine (n-C16:0) [periplasm] → 2-Acyl-sn-glycero-3-phosphoethanolamine (n-C16:0) [cytosol]
   Genes: PP_1700

2. 2-Acyl-sn-glycero-3-phosphoethanolamine (n-C16:1) transporter via facilitated diffusion (periplasm) (2AGPE161tipp)
   2-Acyl-sn-glycero-3-phosphoethanolamine (n-C16:1) [periplasm] → 2-Acyl-sn-glycero-3-phosphoethanolamine (n-C16:1) [cytosol]
   Genes: PP_1700

3. 2-Acyl-sn-glycero-3-phosphoethanolamine (n-C18:0) transporter via facilitated diffusion (periplasm) (2AGPE180tipp)
   2-Acyl-sn-glycero-3-phosphoethanolamine (n-C18:0) [periplasm] → 2-Acyl-sn-glycero-3-phosphoethanolamine (n-C18:0) [cytosol]
   Genes: PP_1700

4. 2-Acyl-sn-glycero-3-phosphoethanolamine (n-C18:1) transporter via facilitated diffusion (periplasm) (2AGPE181tipp)
   2-Acyl-sn-glycero-3-phosphoethanolamine (n-C18:1) [periplasm] → 2-Acyl-sn-glycero-3-phosphoethanolamine (n-C18:1) [cytosol]
   Genes: PP_1700

5. 2-Acyl-sn-glycero-3-phosphoglycerol (n-C16:0) transporter via facilitated diffusion (periplasm) (2AGPG160tipp)
   2-Acyl-sn-glycero-3-phosphoglycerol (n-C16:0) [periplasm] → 2-Acyl-sn-glycero-3-phosphoglycerol (n-C16:0) [cytosol]
   Genes: PP_1700

6. 2-Acyl-sn-glycero-3-phosphoglycerol (n-C16:1) transporter via facilitated diffusion (periplasm) (2AGPG161tipp)
   2-Acyl-sn-glycero-3-phosphoglycerol (n-C16:1) [periplasm] → 2-Acyl-sn-glycero-3-phosphoglycerol (n-C16:1) [cytosol]
   Genes: PP_1700

7. 2-Acyl-sn-glycero-3-phosphoglycerol (n-C18:0) transporter via facilitated diffusion (periplasm) (2AGPG180tipp)
   2-Acyl-sn-glycero-3-phosphoglycerol (n-C18:0) [periplasm] → 2-Acyl-sn-glycero-3-phosphoglycerol (n-C18:0) [cytosol]
   Genes: PP_1700

8. 2-Acyl-sn-glycero-3-phosphoglycerol (n-C18:1) transporter via facilitated diffusion (periplasm) (2AGPG181tipp)
   2-Acyl-sn-glycero-3-phosphoglycerol (n-C18:1) [periplasm] → 2-Acyl-sn-glycero-3-phosphoglycerol (n-C18:1) [cytosol]
   Genes: PP_1700

9. Citrate transport via sodium symport  periplasm (ACONCt4pp)
   Cis-Aconitate [periplasm] + Sodium [periplasm] → Cis-Aconitate [cytosol] + Sodium [cytosol]
   Genes: PP_1416 and PP_1417 and PP_1418

10. Allantoin transport in via proton symport (periplasm) (ALLTNt2rpp)
   Allantoin [periplasm] + H+ [periplasm] ⇌ Allantoin [cytosol] + H+ [cytosol]
   Genes: PP_4309

11. Arginine/ornithine antiporter (periplasm) (ARGORNt7pp)
   L-Arginine [periplasm] + Ornithine [cytosol] ⇌ L-Arginine [cytosol] + Ornithine [periplasm]
   Genes: PP_1002 or PP_1003

12. L lysine transport in via proton symport  periplasm (ARGt2pp)
   L-Arginine [periplasm] + H+ [periplasm] → L-Arginine [cytosol] + H+ [cytosol]
   Genes: PP_3727

13. Arsenate reversible transport via symport (periplasm) (ASO4rt2rpp)
   Arsenate [periplasm] + H+ [periplasm] → Arsenate [cytosol] + H+ [cytosol]
   Genes: PP_1373 or PP_4103

14. Benzoate transport in via proton symport (periplasm) (BZt1pp)
   Benzoate [periplasm] + H+ [periplasm] ⇌ Benzoate [cytosol] + H+ [cytosol]
   Genes: PP_3165

15. Benzoate transport in via proton symport  2H (BZt2_pp)
   Benzoate [periplasm] + 2 H+ [periplasm] → Benzoate [cytosol] + 2 H+ [cytosol]
   Genes: PP_1188

16. Cob(1)alamin transport via ABC system (periplasm) (CBL1abcpp), EC 3.6.3.33
   ATP C10H12N5O13P3 [cytosol] + Cob(I)alamin [periplasm] + H2O [cytosol] → ADP C10H12N5O10P2 [cytosol] + Cob(I)alamin [cytosol] + H+ [cytosol] + Phosphate [cytosol]
   Genes: (PP_0524 and PP_2416 and PP_2417) or (PP_0524 and PP_4687 and PP_4688)

17. Cadmium (Cd+2) transport out via proton antiport (periplasm) (CD2t4pp)
   Cadmium [cytosol] + H+ [periplasm] + Potassium [periplasm] → Cadmium [periplasm] + H+ [cytosol] + Potassium [cytosol]
   Genes: PP_0026

18. Choline transport via ABC system (periplasm) (CHLabcpp)
   ATP C10H12N5O13P3 [cytosol] + Choline C5H14NO [periplasm] + H2O [cytosol] → ADP C10H12N5O10P2 [cytosol] + Choline C5H14NO [cytosol] + H+ [cytosol] + Phosphate [cytosol]
   Genes: (PP_0294 and PP_0295 and PP_0296) or (PP_0868 and PP_0869 and PP_0870) or (PP_0868 and PP_0870 and PP_0871)

19. Creatine transport via proton symport  reversible  periplasm (CREATtpp)
   Creatine cytosol [periplasm] + H+ [periplasm] ⇌ Creatine cytosol [cytosol] + H+ [cytosol]
   Genes: PP_3666

20. L-carnitine transport via ABC system (periplasm) (CRNabcpp)
   ATP C10H12N5O13P3 [cytosol] + L-Carnitine [periplasm] + H2O [cytosol] → ADP C10H12N5O10P2 [cytosol] + L-Carnitine [cytosol] + H+ [cytosol] + Phosphate [cytosol]
   Genes: (PP_0294 and PP_0295 and PP_0304) or (PP_0868 and PP_0869 and PP_0870) or (PP_0868 and PP_0870 and PP_0871)

21. Chromate transport out via proton antiport (cytoplasm to periplasm) (CRO4t3pp)
   Chromate [cytosol] + H+ [periplasm] → Chromate [periplasm] + H+ [cytosol]
   Genes: PP_2556

22. Cytosine transport in via proton symport (periplasm) (CSNt2pp)
   Cytosine [periplasm] + H+ [periplasm] → Cytosine [cytosol] + H+ [cytosol]
   Genes: PP_3187

23. Cyanate transport via proton symport  periplasm (CYANt2pp)
   Hydrogen cyanide [periplasm] + H+ [periplasm] → Hydrogen cyanide [cytosol] + H+ [cytosol]
   Genes: PP_0970 or PP_3751

24. Ethanolamine transport in via proton symport (ETHAt2pp)
   Ethanolamine [periplasm] + H+ [periplasm] → Ethanolamine [cytosol] + H+ [cytosol]
   Genes: PP_0544

25. Ethanesulfonate transport via ABC system (periplasm) (ETHSO3abcpp)
   ATP C10H12N5O13P3 [cytosol] + Ethanesulfonate [periplasm] + H2O [cytosol] → ADP C10H12N5O10P2 [cytosol] + Ethanesulfonate [cytosol] + H+ [cytosol] + Phosphate [cytosol]
   Genes: (PP_0231 and PP_0232 and PP_0233) or (PP_0237 and PP_0239 and PP_0240)

26. Fatty-acid--CoA ligase (pentanoate / valerate transport via vectoral Co-A coupling) (FACOAL50t2pp)
   ATP C10H12N5O13P3 [cytosol] + CoA [cytosol] + H+ [periplasm] + Pentanoate [periplasm] → AMP C10H12N5O7P [cytosol] + H+ [cytosol] + Diphosphate [cytosol] + Pentanoyl-CoA [cytosol]
   Genes: PP_2213 or PP_4549 or PP_4550

27. Ferribactin  ABC system  cytoplasm to periplasm (FBACabcpp)
   ATP C10H12N5O13P3 [cytosol] + Ferribactin Pputida KT2440 specific [cytosol] + H2O [cytosol] → ADP C10H12N5O10P2 [cytosol] + Ferribactin Pputida KT2440 specific [periplasm] + H+ [cytosol] + Phosphate [cytosol]
   Genes: PP_4216

28. Formate transport via proton symport (uptake only, periplasm) (FORt2pp)
   Formate [periplasm] + H+ [periplasm] → Formate [cytosol] + H+ [cytosol]
   Genes: PP_1156

29. D-fructose transport via PEP:Pyr PTS (periplasm) (FRUptspp)
   D-Fructose [periplasm] + Phosphoenolpyruvate [cytosol] → D-Fructose 1-phosphate [cytosol] + Pyruvate [cytosol]
   Genes: PP_0793 and PP_0795

30. Fumarate transport via proton symport (2 H) (periplasm) (FUMt2_2pp)
   Fumarate [periplasm] + 2 H+ [periplasm] → Fumarate [cytosol] + 2 H+ [cytosol]
   Genes: PP_1188

31. D-galactarte transport via proton symport, reversible (periplasm) (GALCTt2rpp)
   D-Galactarate [periplasm] + H+ [periplasm] ⇌ D-Galactarate [cytosol] + H+ [cytosol]
   Genes: PP_1710 or PP_3600 or PP_4758

32. Glycaldehyde transport via ABC system  periplasm (GCALDtabcpp)
   ATP C10H12N5O13P3 [cytosol] + Glycolaldehyde [periplasm] + H2O [cytosol] → ADP C10H12N5O10P2 [cytosol] + Glycolaldehyde [cytosol] + H+ [cytosol] + Phosphate [cytosol]
   Genes: PP_2673 and PP_2676

33. D-gluconate transport via proton symport, reversible (periplasm) (GLCNt2rpp)
   D-Gluconate [periplasm] + H+ [periplasm] ⇌ D-Gluconate [cytosol] + H+ [cytosol]
   Genes: PP_0652 or PP_3417

34. D-glucarate transport via proton symport, reversible (periplasm) (GLCRt2rpp)
   D-Glucarate [periplasm] + H+ [periplasm] ⇌ D-Glucarate [cytosol] + H+ [cytosol]
   Genes: PP_1710 or PP_3600 or PP_4758

35. Glutarate reversible transport via symport  periplasm (GLUTARt2rpp)
   Glutarate [periplasm] + H+ [periplasm] ⇌ Glutarate [cytosol] + H+ [cytosol]
   Genes: PP_1400

36. L-glutamate transport via ABC system (periplasm) (GLUabcpp), EC 3.6.3.21
   ATP C10H12N5O13P3 [cytosol] + L-Glutamate [periplasm] + H2O [cytosol] → ADP C10H12N5O10P2 [cytosol] + L-Glutamate [cytosol] + H+ [cytosol] + Phosphate [cytosol]
   Genes: (PP_1068 and PP_1069 and PP_1070 and PP_1071) or (PP_1297 and PP_1298 and PP_1299 and PP_1300)

37. Na+/glutamate symport (periplasm) (GLUt4pp)
   L-Glutamate [periplasm] + Sodium [periplasm] → L-Glutamate [cytosol] + Sodium [cytosol]
   Genes: PP_0996

38. Glycine betaine transport via ABC system (periplasm) (GLYBabcpp)
   ATP C10H12N5O13P3 [cytosol] + Glycine betaine [periplasm] + H2O [cytosol] → ADP C10H12N5O10P2 [cytosol] + Glycine betaine [cytosol] + H+ [cytosol] + Phosphate [cytosol]
   Genes: (PP_0294 and PP_0295 and PP_0296) or (PP_0294 and PP_0295 and PP_1741) or (PP_0868 and PP_0869 and PP_0870) or (PP_0868 and PP_0870 and PP_0871)

39. Glycine betaine transport via proton symport (periplasm) (GLYBt2pp)
   Glycine betaine [periplasm] + H+ [periplasm] → Glycine betaine [cytosol] + H+ [cytosol]
   Genes: PP_2914

40. Betaine transport  sodium symport (GLYBti4pp)
   Glycine betaine [periplasm] + Sodium [periplasm] → Glycine betaine [cytosol] + Sodium [cytosol]
   Genes: PP_0229 or PP_3957 or PP_5061 or PP_5374

41. D-glycerate transport via proton symport, reversible (periplasm) (GLYCAt2rpp)
   (R)-Glycerate [periplasm] + H+ [periplasm] ⇌ (R)-Glycerate [cytosol] + H+ [cytosol]
   Genes: PP_3600

42. Glycolate transport via proton symport, reversible (periplasm) (GLYCLTt2rpp)
   Glycolate C2H3O3 [periplasm] + H+ [periplasm] ⇌ Glycolate C2H3O3 [cytosol] + H+ [cytosol]
   Genes: PP_4735

43. Glycolate transport via sodium symport (periplasm) (GLYCLTt4pp)
   Glycolate C2H3O3 [periplasm] + Sodium [periplasm] → Glycolate C2H3O3 [cytosol] + Sodium [cytosol]
   Genes: PP_1743

44. Glycerol transport via channel (periplasm) (GLYCtpp)
   Glycerol [cytosol] ⇌ Glycerol [periplasm]
   Genes: PP_1076

45. Guanine transport in via proton symport (periplasm) (GUAt2pp)
   Guanine [periplasm] + H+ [periplasm] → Guanine [cytosol] + H+ [cytosol]
   Genes: PP_4284 or PP_4290

46. H2O transport via diffusion (periplasm) (H2Otpp)
   H2O [periplasm] ⇌ H2O [cytosol]
   Genes: PP_4282 or PP_s0001

47. L-homoserineserine efflux via proton symport (HOMt2pp)
   H+ [periplasm] + L-Homoserine [cytosol] → H+ [cytosol] + L-Homoserine [periplasm]
   Genes: PP_2239

48. Hypoxanthine transport in via proton symport (periplasm) (HXANt2pp)
   H+ [periplasm] + Hypoxanthine [periplasm] → H+ [cytosol] + Hypoxanthine [cytosol]
   Genes: PP_4284

49. Citrate transport via sodium symport  periplasm (ICITt4pp)
   Isocitrate [periplasm] + Sodium [periplasm] → Isocitrate [cytosol] + Sodium [cytosol]
   Genes: PP_1416 and PP_1417 and PP_1418

50. Isocitrate transport in via proton symport (ICITt_kt)
   H+ [periplasm] + Isocitrate [periplasm] ⇌ H+ [cytosol] + Isocitrate [cytosol]
   Genes: PP_0147 or PP_2057 or PP_2703

51. Isethionate transport via ABC system (periplasm) (ISETACabcpp)
   ATP C10H12N5O13P3 [cytosol] + H2O [cytosol] + Isethionic acid [periplasm] → ADP C10H12N5O10P2 [cytosol] + H+ [cytosol] + Isethionic acid [cytosol] + Phosphate [cytosol]
   Genes: (PP_0231 and PP_0232 and PP_0233) or (PP_0237 and PP_0239 and PP_0240)

52. L-lactate reversible transport via proton symport (periplasm) (L_LACt2rpp)
   H+ [periplasm] + L-Lactate [periplasm] ⇌ H+ [cytosol] + L-Lactate [cytosol]
   Genes: PP_4735

53. Malate transport via proton symport (2 H) (periplasm) (MALt2_2pp)
   2 H+ [periplasm] + L-Malate [periplasm] → 2 H+ [cytosol] + L-Malate [cytosol]
   Genes: PP_1188 or PP_2056 or PP_2255

54. Cytosine transport in via proton symport  periplasm (MCSNtpp)
   5-Methylcytosine [periplasm] + H+ [periplasm] → 5-Methylcytosine [cytosol] + H+ [cytosol]
   Genes: PP_3187

55. S-methylmethionine permease (periplasm) (MMETt2pp)
   H+ [periplasm] + S-Methyl-L-methionine [periplasm] → H+ [cytosol] + S-Methyl-L-methionine [cytosol]
   Genes: PP_0660

56. Methanesulfonate transport via ABC system (periplasm) (MSO3abcpp)
   ATP C10H12N5O13P3 [cytosol] + H2O [cytosol] + Methanesulfonate [periplasm] → ADP C10H12N5O10P2 [cytosol] + H+ [cytosol] + Methanesulfonate [cytosol] + Phosphate [cytosol]
   Genes: (PP_0231 and PP_0232 and PP_0233) or (PP_0237 and PP_0239 and PP_0240)

57. Sodium transport out via proton antiport (cytoplasm to periplasm) (NAt3pp_copy1)
   H+ [periplasm] + Sodium [cytosol] ⇌ H+ [cytosol] + Sodium [periplasm]
   Genes: PP_1587 or PP_4974

58. Sodium transport out via proton antiport (cytoplasm to periplasm) (NAt3pp_copy2)
   H+ [periplasm] + Sodium [cytosol] → H+ [cytosol] + Sodium [periplasm]
   Genes: PP_2225 and PP_2226 and PP_2227 and PP_2228 and PP_2229 and PP_2230

59. Nickel transport out via antiport (periplasm) (NI2t4pp)
   H+ [periplasm] + Potassium [periplasm] + Nickel [cytosol] → H+ [cytosol] + Potassium [cytosol] + Nickel [periplasm]
   Genes: PP_0026

60. Nitrate transport via ABC system (periplasm) (NO3abcpp), EC 3.6.3.26
   ATP C10H12N5O13P3 [cytosol] + H2O [cytosol] + Nitrate [periplasm] → ADP C10H12N5O10P2 [cytosol] + H+ [cytosol] + Nitrate [cytosol] + Phosphate [cytosol]
   Genes: (PP_0207 and PP_0208 and PP_0209) or (PP_3635 and PP_3636 and PP_3637)

61. Oxaloacetate transport via proton symport 2 H  periplasm (OAAt2_2pp)
   2 H+ [periplasm] + Oxaloacetate [periplasm] → 2 H+ [cytosol] + Oxaloacetate [cytosol]
   Genes: PP_1188

62. Orotate transport via proton symport (2 H) (periplasm) (OROTt2_2pp)
   2 H+ [periplasm] + Orotate C5H3N2O4 [periplasm] → 2 H+ [cytosol] + Orotate C5H3N2O4 [cytosol]
   Genes: PP_2056 or PP_2255

63. Phosphatidylglycerol transport via ABC system (n-C14:0, periplasm) (PG140abcpp)
   ATP C10H12N5O13P3 [cytosol] + H2O [cytosol] + Phosphatidylglycerol (ditetradecanoyl, n-C14:0) [cytosol] → ADP C10H12N5O10P2 [cytosol] + H+ [cytosol] + Phosphatidylglycerol (ditetradecanoyl, n-C14:0) [periplasm] + Phosphate [cytosol]
   Genes: PP_4935

64. Phosphatidylglycerol transport via ABC system (n-C16:0, periplasm) (PG160abcpp)
   ATP C10H12N5O13P3 [cytosol] + H2O [cytosol] + Phosphatidylglycerol (dihexadecanoyl, n-C16:0) [cytosol] → ADP C10H12N5O10P2 [cytosol] + H+ [cytosol] + Phosphatidylglycerol (dihexadecanoyl, n-C16:0) [periplasm] + Phosphate [cytosol]
   Genes: PP_4935

65. Phosphatidylglycerol transport via ABC system (n-C16:1, periplasm) (PG161abcpp)
   ATP C10H12N5O13P3 [cytosol] + H2O [cytosol] + Phosphatidylglycerol (dihexadec-9-enoyl, n-C16:1) [cytosol] → ADP C10H12N5O10P2 [cytosol] + H+ [cytosol] + Phosphatidylglycerol (dihexadec-9-enoyl, n-C16:1) [periplasm] + Phosphate [cytosol]
   Genes: PP_4935

66. Phosphatidylglycerol transport via ABC system (n-C18:0, periplasm) (PG180abcpp)
   ATP C10H12N5O13P3 [cytosol] + H2O [cytosol] + Phosphatidylglycerol (dioctadecanoyl, n-C18:0) [cytosol] → ADP C10H12N5O10P2 [cytosol] + H+ [cytosol] + Phosphatidylglycerol (dioctadecanoyl, n-C18:0) [periplasm] + Phosphate [cytosol]
   Genes: PP_4935

67. Phosphatidylglycerol transport via ABC system (n-C18:1, periplasm) (PG181abcpp)
   ATP C10H12N5O13P3 [cytosol] + H2O [cytosol] + Phosphatidylglycerol (dioctadec-11-enoyl, n-C18:1) [cytosol] → ADP C10H12N5O10P2 [cytosol] + H+ [cytosol] + Phosphatidylglycerol (dioctadec-11-enoyl, n-C18:1) [periplasm] + Phosphate [cytosol]
   Genes: PP_4935

68. Protoheme transport via ABC system  periplasm to cytosol (PHEME2abcpp)
   ATP C10H12N5O13P3 [cytosol] + H2O [cytosol] + Protoheme C34H30FeN4O4 [periplasm] → ADP C10H12N5O10P2 [cytosol] + H+ [cytosol] + Protoheme C34H30FeN4O4 [cytosol] + Phosphate [cytosol]
   Genes: PP_4686 and PP_4687 and PP_4688 and PP_4689

69. Phosphate transport in via three Na+ symporter (periplasm) (PIt7ipp)
   3 Sodium [periplasm] + Phosphate [periplasm] → 3 Sodium [cytosol] + Phosphate [cytosol]
   Genes: PP_0145 Closed in the default model.

70. Pantothenate sodium symporter (periplasm) (PNTOt4pp)
   Sodium [periplasm] + (R)-Pantothenate [periplasm] → Sodium [cytosol] + (R)-Pantothenate [cytosol]
   Genes: PP_4524

71. L-proline transport via ABC system (periplasm) (PROabcpp)
   ATP C10H12N5O13P3 [cytosol] + H2O [cytosol] + L-Proline [periplasm] → ADP C10H12N5O10P2 [cytosol] + H+ [cytosol] + Phosphate [cytosol] + L-Proline [cytosol]
   Genes: (PP_2774 and PP_2775) or (PP_0868 and PP_0869 and PP_0870) or (PP_0868 and PP_0870 and PP_0871) or (PP_1297 and PP_1298 and PP_1299 and PP_1300)

72. L-proline reversible transport via proton symport (periplasm) (PROt2rpp)
   H+ [periplasm] + L-Proline [periplasm] → H+ [cytosol] + L-Proline [cytosol]
   Genes: PP_1059 or PP_2914 or PP_5031

73. Putrescine transport via ABC system (periplasm) (PTRCabcpp), EC 3.6.3.31
   ATP C10H12N5O13P3 [cytosol] + H2O [cytosol] + Putrescine [periplasm] → ADP C10H12N5O10P2 [cytosol] + H+ [cytosol] + Phosphate [cytosol] + Putrescine [cytosol]
   Genes: (PP_0411 and PP_0412 and PP_0413 and PP_0414) or (PP_0873 and PP_5177 and PP_5178 and PP_5179) or (PP_3147 and PP_5177 and PP_5178 and PP_5179) or (PP_5177 and PP_5178 and PP_5179 and PP_5180) or (PP_5177 and PP_5178 and PP_5179 and PP_5181) or (PP_5177 and PP_5178 and PP_5179 and PP_5341)

74. Putrescine transport in via proton symport (PTRCt2pp)
   H+ [periplasm] + Putrescine [periplasm] → H+ [cytosol] + Putrescine [cytosol]
   Genes: PP_1229 or PP_2586 or PP_2802

75. Quinateproton symport transport (QUINtpp)
   H+ [periplasm] + Quinate [periplasm] ⇌ H+ [cytosol] + Quinate [cytosol]
   Genes: PP_2553

76. Shikimate transport in via proton symport (periplasm) (SKMt2pp)
   H+ [periplasm] + Shikimate [periplasm] → H+ [cytosol] + Shikimate [cytosol]
   Genes: PP_2553

77. Sulfate transport via sodium symport (SO4t4pp_1)
   Sodium [periplasm] + Sulfate [periplasm] → Sodium [cytosol] + Sulfate [cytosol]
   Genes: PP_3931

78. Spermidine transport via ABC system (periplasm) (SPMDabcpp), EC 3.6.3.31
   ATP C10H12N5O13P3 [cytosol] + H2O [cytosol] + Spermidine [periplasm] → ADP C10H12N5O10P2 [cytosol] + H+ [cytosol] + Phosphate [cytosol] + Spermidine [cytosol]
   Genes: PP_0411 and PP_0412 and PP_0413 and PP_0414

79. Succinate transport via proton symport (2 H) (periplasm) (SUCCt2_2pp)
   2 H+ [periplasm] + Succinate [periplasm] → 2 H+ [cytosol] + Succinate [cytosol]
   Genes: PP_1188 or PP_2056 or PP_2255

80. Sulfoacetate transport via ABC system (periplasm) (SULFACabcpp)
   ATP C10H12N5O13P3 [cytosol] + H2O [cytosol] + Sulfoacetate [periplasm] → ADP C10H12N5O10P2 [cytosol] + H+ [cytosol] + Phosphate [cytosol] + Sulfoacetate [cytosol]
   Genes: (PP_0231 and PP_0232 and PP_0233) or (PP_0237 and PP_0239 and PP_0240)

81. Taurine transport via ABC system (periplasm) (TAURabcpp), EC 3.6.3.36
   ATP C10H12N5O13P3 [cytosol] + H2O [cytosol] + Taurine C2H7NO3S [periplasm] → ADP C10H12N5O10P2 [cytosol] + H+ [cytosol] + Phosphate [cytosol] + Taurine C2H7NO3S [cytosol]
   Genes: (PP_0231 and PP_0232 and PP_0233) or (PP_0237 and PP_0239 and PP_0240)

82. Thiol:disulfide reductase (DsbG) (TDSR2)
   Fused thiol:disulfide interchange protein (reduced) [cytosol] + Periplasmic disulfide isomerase/thiol-disulphide oxidase (oxidized) [periplasm] → Fused thiol:disulfide interchange protein (oxidized) [cytosol] + Periplasmic disulfide isomerase/thiol-disulphide oxidase (reduced) [periplasm]
   Genes: (PP_0561 and PP_4237) or (PP_4235 and PP_4237)

83. L-threonine efflux transport via proton antiport (periplasm) (THRt2pp)
   H+ [periplasm] + L-Threonine [cytosol] → H+ [cytosol] + L-Threonine [periplasm]
   Genes: PP_2239

84. Thymine transport out via proton antiport  periplasm (THYMt4pp)
   H+ [periplasm] + Thymine C5H6N2O2 [periplasm] → H+ [cytosol] + Thymine C5H6N2O2 [cytosol]
   Genes: PP_4035

85. Uracil transport in via proton symport (periplasm) (URAt2pp)
   H+ [periplasm] + Uracil [periplasm] → H+ [cytosol] + Uracil [cytosol]
   Genes: PP_0745 or PP_3992 or PP_4290 or PP_4643

86. Vanillateproton symport transport (VANKpp)
   H+ [periplasm] + Vanillate [periplasm] ⇌ H+ [cytosol] + Vanillate [cytosol]
   Genes: PP_3740

87. Vanillinproton symport transport (VNLNpp)
   H+ [periplasm] + Vanillin [periplasm] ⇌ H+ [cytosol] + Vanillin [cytosol]
   Genes: PP_3740

88. Xanthine transport in via proton symport (periplasm) (XANt2pp)
   H+ [periplasm] + Xanthine [periplasm] → H+ [cytosol] + Xanthine [cytosol]
   Genes: PP_0745 or PP_3992 or PP_4290 or PP_4643

89. Zinc transport out via antiport (periplasm) (ZN2t4pp)
   H+ [periplasm] + Potassium [periplasm] + Zinc [cytosol] → H+ [cytosol] + Potassium [cytosol] + Zinc [periplasm]
   Genes: PP_0026

90. 4 Hydroxypentanoate transport via Na symport (4HPTNtpp)
   4 Hydroxypentanoate [periplasm] + Sodium [periplasm] → 4 Hydroxypentanoate [cytosol] + Sodium [cytosol]
   Genes: PP_2796 and PP_2797

91. 4 Oxopentanoate transport via Na symport (4OXPTNtpp)
   4 Oxopentanoate [periplasm] + Sodium [periplasm] → 4 Oxopentanoate [cytosol] + Sodium [cytosol]
   Genes: PP_2796 and PP_2797

92. 4-aminobutyrate transport in via proton symport (periplasm) (ABUTt2pp)
   4-Aminobutanoate [periplasm] + H+ [periplasm] → 4-Aminobutanoate [cytosol] + H+ [cytosol]
   Genes: PP_2543 or PP_2911 or PP_4106 or PP_4756

93. Acetoacetate transport via proton symport  (periplasm) (ACACt2pp)
   Acetoacetate [periplasm] + H+ [periplasm] ⇌ Acetoacetate [cytosol] + H+ [cytosol]
   Genes: PP_3124

94. Acetate reversible transport via proton symport (periplasm) (ACt2rpp)
   Acetate [periplasm] + H+ [periplasm] ⇌ Acetate [cytosol] + H+ [cytosol]

95. Na+/Acetate symport (periplasm) (ACt4pp)
   Acetate [periplasm] + Sodium [periplasm] → Acetate [cytosol] + Sodium [cytosol]
   Genes: PP_1743

96. Acetate transport in via proton symport (ACt5pp)
   Acetate [periplasm] + 2 H+ [periplasm] → Acetate [cytosol] + 2 H+ [cytosol]
   Genes: PP_1188

97. Adenine transport via proton symport (reversible) (periplasm) (ADEt2rpp)
   Adenine [periplasm] + H+ [periplasm] ⇌ Adenine [cytosol] + H+ [cytosol]
   Genes: PP_4653

98. AEP transport via ABC system periplasm (AEPabcpp)
   2-Aminoethylphosphonate [periplasm] + ATP C10H12N5O13P3 [cytosol] + H2O [cytosol] → 2-Aminoethylphosphonate [cytosol] + ADP C10H12N5O10P2 [cytosol] + H+ [cytosol] + Phosphate [cytosol]
   Genes: (PP_5135 and PP_5136 and PP_5137) or (PP_0824 and PP_0825 and PP_0826 and PP_0827)

99. 2-oxoglutarate reversible transport via symport (periplasm) (AKGt2rpp)
   2-Oxoglutarate [periplasm] + H+ [periplasm] ⇌ 2-Oxoglutarate [cytosol] + H+ [cytosol]
   Genes: PP_1400

100. D-alanyl-D-alanine (DalaDala) transport via ABC system (periplasm) (ALAALAabcpp)
   D-Alanyl-D-alanine [periplasm] + ATP C10H12N5O13P3 [cytosol] + H2O [cytosol] → ADP C10H12N5O10P2 [cytosol] + D-Alanyl-D-alanine [cytosol] + H+ [cytosol] + Phosphate [cytosol]
   Genes: (PP_0878 and PP_0879 and PP_0880 and PP_0881 and PP_0882) or (PP_0878 and PP_0879 and PP_0880 and PP_0881 and PP_0884) or (PP_0878 and PP_0879 and PP_0880 and PP_0881 and PP_0885)

101. L-aspartate transport via ABC system (periplasm) (ASPabcpp), EC 3.6.3.21
   L-Aspartate [periplasm] + ATP C10H12N5O13P3 [cytosol] + H2O [cytosol] → ADP C10H12N5O10P2 [cytosol] + L-Aspartate [cytosol] + H+ [cytosol] + Phosphate [cytosol]
   Genes: (PP_1068 and PP_1069 and PP_1070 and PP_1071) or (PP_1297 and PP_1298 and PP_1299 and PP_1300)

102. Beta-alanine transport in via proton symport (periplasm) (BALAt2pp)
   Beta-Alanine [periplasm] + H+ [periplasm] → Beta-Alanine [cytosol] + H+ [cytosol]
   Genes: PP_0284 or PP_4840

103. Transport of (r)-3-hydroxybutanoate [extraorganism-cytosol](passive) (BHBtpp)
   (R)-3-Hydroxybutanoate [periplasm] + H+ [periplasm] → (R)-3-Hydroxybutanoate [cytosol] + H+ [cytosol]
   Genes: PP_3074

104. Butanesulfonate transport via ABC system (periplasm) (BUTSO3abcpp)
   ATP C10H12N5O13P3 [cytosol] + Butanesulfonate [periplasm] + H2O [cytosol] → ADP C10H12N5O10P2 [cytosol] + Butanesulfonate [cytosol] + H+ [cytosol] + Phosphate [cytosol]
   Genes: (PP_0231 and PP_0232 and PP_0233) or (PP_0237 and PP_0239 and PP_0240)

105. Choline  sodium cotransport (CHOLt4ipp)
   Choline C5H14NO [periplasm] + Sodium [periplasm] → Choline C5H14NO [cytosol] + Sodium [cytosol]
   Genes: PP_0229 or PP_3957 or PP_5061 or PP_5374

106. Citrate transport via sodium symport  periplasm (CITt4pp_1)
   Citrate [periplasm] + Sodium [periplasm] → Citrate [cytosol] + Sodium [cytosol]
   Genes: PP_1416 and PP_1417 and PP_1418

107. Citrate proton symport periplasm (CITt_kt)
   Citrate [periplasm] + H+ [periplasm] ⇌ Citrate [cytosol] + H+ [cytosol]
   Genes: PP_0147 or PP_2057 or PP_2703

108. CO2 transporter via diffusion (periplasm) (CO2tpp)
   CO2 [periplasm] ⇌ CO2 [cytosol]
   Genes: PP_s0001

109. Cobalt transport out via proton antiporter (periplasm) (COBALTt4pp)
   Co2+ [cytosol] + H+ [periplasm] + Potassium [periplasm] → Co2+ [periplasm] + H+ [cytosol] + Potassium [cytosol]
   Genes: PP_0026

110. D-alanine transport in via proton symport (periplasm) (DALAt2pp)
   D-Alanine [periplasm] + H+ [periplasm] → D-Alanine [cytosol] + H+ [cytosol]
   Genes: PP_4840

111. D-lactate transport via proton symport (periplasm) (D_LACt2pp)
   H+ [periplasm] + D-Lactate [periplasm] ⇌ H+ [cytosol] + D-Lactate [cytosol]
   Genes: PP_4735

112. 3OXOADPt LPAREN pp RPAREN (3OXOADPt_pp)
   3-Oxoadipate [periplasm] + H+ [periplasm] ⇌ 3-Oxoadipate [cytosol] + H+ [cytosol]
   Genes: PP_1378